One subsystem of Escherichia coli str. K-12 substr. MG1655 (BT287/gem_fork), a genome-scale metabolic model of Escherichia coli: 220 reactions and 184 genes (part 2 of 2).

112. SUF [4Fe-4S] Transfer
   4 H+ + SufBCD with bound [4Fe-4S] cluster -> [4Fe-4S] iron-sulfur cluster + SufBCD scaffold complex  (cytosol)
   Genes: sufA [b1684] and sufC [b1682] and sufD [b1681] and sufB [b1683]

113. Lipoate synthase
   [4Fe-4S] iron-sulfur cluster + 2 S-Adenosyl-L-methionine + H+ + Nicotinamide adenine dinucleotide + Octanoate (protein bound) -> [2Fe-2S] iron-sulfur cluster + 2 5'-Deoxyadenosine + 2 Fe2+ + Lipoate (protein bound) + 2 L-Methionine + Nicotinamide adenine dinucleotide - reduced  (cytosol)
   Genes: lipA [b0628]

114. SUF [2Fe-2S] Synthesis
   ATP + Flavin adenine dinucleotide reduced + 2 Fe2+ + H2O + SufBCD scaffold complex + 2 SufSE with bound sulfur -> ADP + Flavin adenine dinucleotide oxidized + 7 H+ + Phosphate + SufBCD with bound [2Fe-2S] cluster + 2 SufSE sulfur acceptor complex  (cytosol)
   Genes: sufC [b1682] and sufB [b1683] and sufS [b1680] and sufD [b1681] and sufE [b1679]

115. SUF [2Fe-2S] Transfer
   4 H+ + SufBCD with bound [2Fe-2S] cluster -> [2Fe-2S] iron-sulfur cluster + SufBCD scaffold complex  (cytosol)
   Genes: sufA [b1684] and sufC [b1682] and sufD [b1681] and sufB [b1683]

116. SUF [2Fe-2S] regeneration
   [2Fe-1S] desulfurated iron-sulfur cluster + ATP + H2O + SufBCD scaffold complex + SufSE with bound sulfur -> ADP + 5 H+ + Phosphate + SufBCD with bound [2Fe-2S] cluster + SufSE sulfur acceptor complex  (cytosol)
   Genes: sufD [b1681] and sufE [b1679] and sufS [b1680] and sufC [b1682] and sufB [b1683]

117. SUF Cysteine desulfuration
   L-Cysteine + SufSE sulfur acceptor complex -> L-Alanine + SufSE with bound sulfur  (cytosol)
   Genes: sufS [b1680] and sufE [b1679]

118. MoaD sulfuration (nadh, assumed)
   IscS with bound sulfur + MoaD Protein with bound AMP + Nicotinamide adenine dinucleotide - reduced -> AMP + IscS sulfur acceptor protein + MoaD Protein with thiocarboxylate + Nicotinamide adenine dinucleotide  (cytosol)
   Genes: moaD [b0784] and iscS [b2530]

119. Molybdopterin synthase
   Cyclic pyranopterin monophosphate + Copper + 2 MoaD Protein with thiocarboxylate -> 5 H+ + 2 MoaD Protein with carboxylate + Molybdopterin  (cytosol)
   Genes: moaE [b0785] and moaD [b0784]

120. Molybdopterin synthase sulfurylase
   ATP + H+ + MoaD Protein with carboxylate -> MoaD Protein with bound AMP + Diphosphate  (cytosol)
   Genes: moeB [b0826]

121. Molybdopterin adenylyltransferase, EC 2.7.7.75
   ATP + H+ + Molybdopterin -> Adenylated molybdopterin + Diphosphate  (cytosol)
   Genes: mog [b0009]

122. Bis-molybdenum cofactor synthase
   Molybdenum cofactor + Adenylated molybdopterin -> AMP + Bis-molybdenum cofactor + Copper  (cytosol)
   Genes: moeA [b0827]

123. Bis-molybdopterin guanine dinucleotide synthase (single GDP)
   Bis-molybdenum cofactor + GTP + H+ -> Bis-molybdopterin mono-guanine dinucleotide + Diphosphate  (cytosol)
   Genes: mobA [b3857] or (mobA [b3857] and mobB [b3856])

124. Bis-molybdopterin guanine dinucleotide synthase
   Bis-molybdopterin mono-guanine dinucleotide + GTP + H+ -> Bis-molybdopterin guanine dinucleotide + Diphosphate  (cytosol)
   Genes: (mobA [b3857] and mobB [b3856]) or mobA [b3857]

125. Tungsten bispterin cofactor synthase
   Adenylated molybdopterin + Tungsten binding cofactor -> AMP + Tungsten bispterin cofactor + Copper  (cytosol)
   Genes: moeA [b0827]

126. Tungsten bispterin guanine dinucleotide synthase (single GDP)
   Tungsten bispterin cofactor + GTP + H+ -> Tungsten bispterin cofactor mono-guanine dinucleotide + Diphosphate  (cytosol)
   Genes: (mobA [b3857] and mobB [b3856]) or mobA [b3857]

127. Tungsten bispterin guanine dinucleotide synthase
   Tungsten bispterin cofactor mono-guanine dinucleotide + GTP + H+ -> Tungsten bispterin cofactor guanine dinucleotide + Diphosphate  (cytosol)
   Genes: (mobA [b3857] and mobB [b3856]) or mobA [b3857]

128. Molybdenum cofactor synthase
   2 H+ + Molybdate + Adenylated molybdopterin -> AMP + Copper + H2O + Molybdenum cofactor  (cytosol)
   Genes: moeA [b0827]

129. Molybdopterin cytidine dinucleotide synthase
   CTP + H+ + Molybdenum cofactor -> Molybdopterin cytosine dinucleotide + Diphosphate  (cytosol)
   Genes: mocA [b2877]

130. Molybdopterin guanine dinucleotide synthase
   GTP + H+ + Molybdenum cofactor -> Molybdopterin guanine dinucleotide + Diphosphate  (cytosol)
   Genes: (mobA [b3857] and mobB [b3856]) or mobA [b3857]

131. Tungsten pterin cofactor synthase
   2 H+ + Adenylated molybdopterin + Tungstate -> AMP + Copper + H2O + Tungsten binding cofactor  (cytosol)
   Genes: moeA [b0827]

132. 2-succinyl-5-enolpyruvyl-6-hydroxy-3-cyclohexene-1-carboxylate synthase, EC 2.2.1.9
   2-Oxoglutarate + H+ + Isochorismate -> 2-succinyl-5-enolpyruvyl-6-hydroxy-3-cyclohexene-1-carboxylate + CO2  (cytosol)
   Genes: menD [b2264]

133. 2-succinyl-6-hydroxy-2,4-cyclohexadiene 1-carboxylate synthase, EC 4.2.99.20
   2-succinyl-5-enolpyruvyl-6-hydroxy-3-cyclohexene-1-carboxylate -> 2-Succinyl-6-hydroxy-2,4-cyclohexadiene-1-carboxylate + Pyruvate  (cytosol)
   Genes: menH [b2263]

134. O-succinylbenzoate-CoA synthase, EC 4.2.1.113
   2-Succinyl-6-hydroxy-2,4-cyclohexadiene-1-carboxylate -> H2O + O-Succinylbenzoate  (cytosol)
   Genes: menC [b2261]

135. O-succinylbenzoate-CoA ligase, EC 6.2.1.26
   ATP + Coenzyme A + O-Succinylbenzoate -> AMP + Diphosphate + O-Succinylbenzoyl-CoA  (cytosol)
   Genes: menE [b2260]

136. 1,4-dihydroxy-2-napthoyl-CoA synthase
   H+ + O-Succinylbenzoyl-CoA -> 1,4-dihydroxy-2-napthoyl-CoA + H2O  (cytosol)
   Genes: menB [b2262]

137. 1,4-dihydroxy-2-napthoyl-CoA thioesterase
   1,4-dihydroxy-2-napthoyl-CoA + H2O -> Coenzyme A + 1,4-Dihydroxy-2-naphthoate + H+  (cytosol)
   Genes: menI [b1686]

138. NAD kinase, EC 2.7.1.23
   ATP + Nicotinamide adenine dinucleotide -> ADP + H+ + Nicotinamide adenine dinucleotide phosphate  (cytosol)
   Genes: nadK [b2615]

139. GTP cyclohydrolase II (25drapp), EC 3.5.4.25
   GTP + 3 H2O -> 2,5-Diamino-6-(ribosylamino)-4-(3H)-pyrimidinone 5'-phosphate + Formate + 2 H+ + Diphosphate  (cytosol)
   Genes: ribA [b1277]

140. Diaminohydroxyphosphoribosylaminopryrimidine deaminase (25drapp), EC 3.5.4.26
   2,5-Diamino-6-(ribosylamino)-4-(3H)-pyrimidinone 5'-phosphate + H2O + H+ -> 5-Amino-6-(5'-phosphoribosylamino)uracil + Ammonium  (cytosol)
   Genes: ribD [b0414]

141. 5-amino-6-(5-phosphoribosylamino)uracil reductase, EC 1.1.1.193
   5-Amino-6-(5'-phosphoribosylamino)uracil + H+ + Nicotinamide adenine dinucleotide phosphate - reduced -> 5-Amino-6-(5'-phosphoribitylamino)uracil + Nicotinamide adenine dinucleotide phosphate  (cytosol)
   Genes: ribD [b0414]

142. Pyrimidine phosphatase, EC 3.1.3.-, 3.1.3.104
   5-Amino-6-(5'-phosphoribitylamino)uracil + H2O -> 4-(1-D-Ribitylamino)-5-aminouracil + Phosphate  (cytosol)
   Genes: ybjI [b0844] or yigB [b3812]

143. FAD reductase, EC 1.5.1.36, 1.5.1.37, 1.5.1.45
   Flavin adenine dinucleotide oxidized + H+ + Nicotinamide adenine dinucleotide - reduced -> Flavin adenine dinucleotide reduced + Nicotinamide adenine dinucleotide  (cytosol)
   Genes: fre [b3844]

144. GTP diphosphokinase, EC 2.7.6.5
   ATP + GTP -> AMP + Guanosine 3'-diphosphate 5'-triphosphate + H+  (cytosol)
   Genes: relA [b2784]

145. Guanosine-5'-triphosphate,3'-diphosphate diphosphatase, EC 3.6.1.11, 3.6.1.40
   Guanosine 3'-diphosphate 5'-triphosphate + H2O -> H+ + Phosphate + Guanosine 3',5'-bis(diphosphate)  (cytosol)
   Genes: gpp [b3779]

146. Guanosine-3',5'-bis(diphosphate) 3'-diphosphatase, EC 3.1.7.2
   H2O + Guanosine 3',5'-bis(diphosphate) -> GDP + Diphosphate  (cytosol)
   Genes: spoT [b3650]

147. Guanosine 3'-diphosphate 5'-triphosphate 3'-diphosphatase, EC 3.1.7.2
   Guanosine 3'-diphosphate 5'-triphosphate + H2O -> GTP + Diphosphate  (cytosol)
   Genes: spoT [b3650]

148. NAD nucleosidase, EC 3.2.2.5, 3.2.2.6, 3.5.1.-
   H2O + Nicotinamide adenine dinucleotide -> ADPribose + H+ + Nicotinamide  (cytosol)

149. Hydroxyethylthiazole kinase, EC 2.7.1.50
   4-Methyl-5-(2-hydroxyethyl)-thiazole + ATP -> 4-Methyl-5-(2-phosphoethyl)-thiazole + ADP + H+  (cytosol)
   Genes: thiM [b2104]

150. Acyl-carrier protein synthase, EC 2.7.8.7
   Apoprotein + Coenzyme A -> Acyl carrier protein + H+ + Adenosine 3',5'-bisphosphate  (cytosol)
   Genes: acpS [b2563] or acpT [b3475]

151. 4-amino-4-deoxychorismate synthase, EC 2.6.1.85
   Chorismate + L-Glutamine -> 4-amino-4-deoxychorismate + L-Glutamate  (cytosol)
   Genes: pabB [b1812] and pabA [b3360]

152. 4-aminobenzoate synthase, EC 4.1.3.38
   4-amino-4-deoxychorismate -> 4-Aminobenzoate + H+ + Pyruvate  (cytosol)
   Genes: pabC [b1096] or ubiC [b4039]

153. Dihydropteroate synthase, EC 2.5.1.15
   4-Aminobenzoate + 6-hydroxymethyl-dihydropterin pyrophosphate -> Dihydropteroate + Diphosphate  (cytosol)
   Genes: folP [b3177]

154. Dihydrofolate synthase, EC 6.3.2.12, 6.3.2.17
   ATP + Dihydropteroate + L-Glutamate -> ADP + 7,8-Dihydrofolate + H+ + Phosphate  (cytosol)
   Genes: folC [b2315]

155. Dihydrofolate reductase, EC 1.5.1.3
   7,8-Dihydrofolate + H+ + Nicotinamide adenine dinucleotide phosphate - reduced <-> Nicotinamide adenine dinucleotide phosphate + 5,6,7,8-Tetrahydrofolate  (cytosol)
   Genes: folM [b1606] or folA [b0048]

156. P-aminobenzoyl-glutamate hydrolase
   4-aminobenzoyl-glutamate + H2O <-> 4-Aminobenzoate + L-Glutamate  (cytosol)
   Genes: abgB [b1337] and abgA [b1338]

157. O-Phospho-4-hydroxy-L-threonine:2-oxoglutarate aminotransferase, EC 2.6.1.52
   L-Glutamate + 2-Oxo-3-hydroxy-4-phosphobutanoate <-> 2-Oxoglutarate + O-Phospho-4-hydroxy-L-threonine  (cytosol)
   Genes: serC [b0907]

158. Gamma-glutamylcysteine synthetase, EC 6.3.2.2
   ATP + L-Cysteine + L-Glutamate -> ADP + Gamma-L-Glutamyl-L-cysteine + H+ + Phosphate  (cytosol)
   Genes: gshA [b2688]

159. Glutathione synthetase, EC 6.3.2.3
   ATP + Gamma-L-Glutamyl-L-cysteine + Glycine -> ADP + Reduced glutathione + H+ + Phosphate  (cytosol)
   Genes: gshB [b2947]

160. Aspartate 1-decarboxylase, EC 4.1.1.11, 4.1.1.15
   L-Aspartate + H+ -> Beta-Alanine + CO2  (cytosol)
   Genes: panD [b0131]

161. Pantothenate synthase, EC 6.3.2.1
   Beta-Alanine + ATP + (R)-Pantoate -> AMP + H+ + (R)-Pantothenate + Diphosphate  (cytosol)
   Genes: panC [b0133]

162. Pantothenate kinase, EC 2.7.1.33
   ATP + (R)-Pantothenate -> D-4'-Phosphopantothenate + ADP + H+  (cytosol)
   Genes: coaA [b3974]

163. Phosphopantothenate-cysteine ligase, EC 6.3.2.5
   D-4'-Phosphopantothenate + CTP + L-Cysteine -> N-((R)-4-Phosphopantothenoyl)-L-cysteine + CMP + H+ + Diphosphate  (cytosol)
   Genes: dfp [b3639]

164. Phosphopantothenoylcysteine decarboxylase, EC 4.1.1.36
   N-((R)-4-Phosphopantothenoyl)-L-cysteine + H+ -> CO2 + Pantetheine 4'-phosphate  (cytosol)
   Genes: dfp [b3639]

165. Pantetheine-phosphate adenylyltransferase, EC 2.7.7.3
   ATP + H+ + Pantetheine 4'-phosphate -> Dephospho-CoA + Diphosphate  (cytosol)
   Genes: coaD [b3634]

166. Dephospho-CoA kinase, EC 2.7.1.24
   ATP + Dephospho-CoA -> ADP + Coenzyme A + H+  (cytosol)
   Genes: coaE [b0103]

167. Triphosphoribosyl-dephospho-CoA synthase, EC 2.4.2.52
   ATP + Dephospho-CoA -> 2'-(5''-triphosphoribosyl)-3'-dephospho-CoA + Adenine  (cytosol)
   Genes: citG [b0613]

168. Thiamine kinase, EC 2.7.1.89
   ATP + Thiamin -> ADP + H+ + Thiamin monophosphate  (cytosol)
   Genes: thiK [b1106]

169. NAD synthase (nh3), EC 6.3.1.5, 6.3.5.1
   ATP + Deamino-NAD+ + Ammonium -> AMP + H+ + Nicotinamide adenine dinucleotide + Diphosphate  (cytosol)
   Genes: nadE [b1740]

170. 1-Deoxy-D-xylulose kinase, EC 2.7.1
   ATP + 1-deoxy-D-xylulose -> ADP + 1-deoxy-D-xylulose 5-phosphate + H+  (cytosol)
   Genes: xylB [b3564]

171. 3-methyl-2-oxobutanoate hydroxymethyltransferase, EC 2.1.2.11
   3-Methyl-2-oxobutanoate + H2O + 5,10-Methylenetetrahydrofolate -> 2-Dehydropantoate + 5,6,7,8-Tetrahydrofolate  (cytosol)
   Genes: panB [b0134]

172. 2-dehydropantoate 2-reductase, EC 1.1.1.169
   2-Dehydropantoate + H+ + Nicotinamide adenine dinucleotide phosphate - reduced -> Nicotinamide adenine dinucleotide phosphate + (R)-Pantoate  (cytosol)
   Genes: panE [b0425] or ilvC [b3774]

173. Chorismate pyruvate lyase, EC 4.1.3.40
   Chorismate -> 4-Hydroxybenzoate + Pyruvate  (cytosol)
   Genes: ubiC [b4039] or pabC [b1096]

174. Biotin sulfoxide reductase, EC 1.-.-.-
   D-biotin d-sulfoxide + H+ + Nicotinamide adenine dinucleotide phosphate - reduced -> Biotin + H2O + Nicotinamide adenine dinucleotide phosphate  (cytosol)
   Genes: bisC [b3551]

175. Biotin sulfoxide reductase
   D-biotin d-sulfoxide + H+ + Nicotinamide adenine dinucleotide - reduced -> Biotin + H2O + Nicotinamide adenine dinucleotide  (cytosol)
   Genes: bisC [b3551]

176. GTP cyclohydrolase I, EC 3.5.4.16
   GTP + H2O -> 2-Amino-4-hydroxy-6-(erythro-1,2,3-trihydroxypropyl)dihydropteridine triphosphate + Formate + H+  (cytosol)
   Genes: folE [b2153]

177. Dihydroneopterin triphosphate pyrophosphatase, EC 3.6.1.67
   2-Amino-4-hydroxy-6-(erythro-1,2,3-trihydroxypropyl)dihydropteridine triphosphate + H2O -> Dihydroneopterin monophosphate + H+ + Diphosphate  (cytosol)
   Genes: nudB [b1865] or mutT [b0099]

178. Dihydroneopterin monophosphate dephosphorylase, EC 3.6.1, 3.6.1.-
   Dihydroneopterin monophosphate + H2O -> Dihydroneopterin + Phosphate  (cytosol)

179. Dihydroneopterin epimerase
   Dihydroneopterin <-> Dihydromonapterin  (cytosol)
   Genes: folB [b3058]

180. Dihydromonapterin reductase
   Dihydromonapterin + H+ + Nicotinamide adenine dinucleotide phosphate - reduced -> Nicotinamide adenine dinucleotide phosphate + Tetrahydromonapterin  (cytosol)
   Genes: folM [b1606]

181. Dihydroneopterin aldolase reversible, EC 4.1.2.25
   Dihydroneopterin <-> 6-hydroxymethyl dihydropterin + Glycolaldehyde  (cytosol)
   Genes: folB [b3058]

182. 6-hydroxymethyl-dihydropterin pyrophosphokinase, EC 2.7.6.3
   6-hydroxymethyl dihydropterin + ATP -> 6-hydroxymethyl-dihydropterin pyrophosphate + AMP + H+  (cytosol)
   Genes: folK [b0142]

183. Dihydroneopterin triphosphate 2'-epimerase, EC 5.1.99.
   2-Amino-4-hydroxy-6-(erythro-1,2,3-trihydroxypropyl)dihydropteridine triphosphate <-> Dihydromonapterin-triphosphate  (cytosol)
   Genes: folX [b2303]

184. 6-carboxy-5,6,7,8-tetrahydropterin synthase, EC 4.1.2.50
   2-Amino-4-hydroxy-6-(erythro-1,2,3-trihydroxypropyl)dihydropteridine triphosphate + H2O -> Acetaldehyde + 6-carboxy-5,6,7,8-tetrahydropterin + H+ + Inorganic triphosphate  (cytosol)
   Genes: queD [b2765]

185. 7-deaza-7-carboxyguanine synthase, EC 4.3.99.3
   6-carboxy-5,6,7,8-tetrahydropterin + H+ -> 7-deaza-7-carboxyguanine + Ammonium  (cytosol)

186. 7-cyano-7-carbaguanine synthase, EC 6.3.4.20
   ATP + 7-deaza-7-carboxyguanine + Ammonium -> ADP + H2O + H+ + Phosphate + 7-cyano-7-carbaguanine  (cytosol)
   Genes: queC [b0444]

187. 7-cyano-7-deazaguanine reductase, EC 1.7.1.13
   3 H+ + 2 Nicotinamide adenine dinucleotide phosphate - reduced + 7-cyano-7-carbaguanine -> 2 Nicotinamide adenine dinucleotide phosphate + 7-aminomethyl-7-deazaguanine  (cytosol)
   Genes: queF [b2794]

188. L-aspartate oxidase
   L-Aspartate + Ubiquinone-8 -> H+ + Iminoaspartate + Ubiquinol-8  (cytosol)
   Genes: nadB [b2574]

189. Quinolinate synthase, EC 2.5.1.72
   Dihydroxyacetone phosphate + Iminoaspartate -> 2 H2O + Phosphate + Quinolinate  (cytosol)
   Genes: nadA [b0750]

190. Nicotinate-nucleotide diphosphorylase (carboxylating), EC 2.4.2.19
   2 H+ + 5-Phospho-alpha-D-ribose 1-diphosphate + Quinolinate -> CO2 + Nicotinate D-ribonucleotide + Diphosphate  (cytosol)
   Genes: nadC [b0109]

191. L-aspartate oxidase, EC 1.5.99
   L-Aspartate + Fumarate -> H+ + Iminoaspartate + Succinate  (cytosol)
   Genes: nadB [b2574]

192. L-aspartate oxidase
   L-Aspartate + Menaquinone 8 -> H+ + Iminoaspartate + Menaquinol 8  (cytosol)
   Genes: nadB [b2574]

193. L-aspartate oxidase, EC 1.4.3.16
   L-Aspartate + O2 -> Hydrogen peroxide + H+ + Iminoaspartate  (cytosol)
   Genes: nadB [b2574]

194. 2,3-dihydroxybenzoylserine hydrolase
   2,3-dihydroxybenzoylserine + H2O -> 2,3-Dihydroxybenzoate + L-Serine  (cytosol)

195. (L-seryl)adenylate synthase
   ATP + H+ + L-Serine <-> Diphosphate + L-seryl-AMP  (cytosol)
   Genes: entF [b0586]

196. GDP diphosphokinase, EC 2.7.6.5
   ATP + GDP -> AMP + H+ + Guanosine 3',5'-bis(diphosphate)  (cytosol)
   Genes: relA [b2784] or spoT [b3650]

197. NADP phosphatase, EC 3.1.3.-, 3.1.3.1, 3.1.3.2
   H2O + Nicotinamide adenine dinucleotide phosphate -> Nicotinamide adenine dinucleotide + Phosphate  (cytosol)

198. Erythrose 4-phosphate dehydrogenase, EC 1.2.1.72
   D-Erythrose 4-phosphate + H2O + Nicotinamide adenine dinucleotide <-> 4-Phospho-D-erythronate + 2 H+ + Nicotinamide adenine dinucleotide - reduced  (cytosol)
   Genes: epd [b2927] or gapA [b1779]

199. Erythronate 4-phosphate (4per) dehydrogenase, EC 1.1.1.290
   4-Phospho-D-erythronate + Nicotinamide adenine dinucleotide <-> H+ + Nicotinamide adenine dinucleotide - reduced + 2-Oxo-3-hydroxy-4-phosphobutanoate  (cytosol)
   Genes: pdxB [b2320]

200. FAD reductase, EC 1.5.1.30, 1.5.1.45
   Flavin adenine dinucleotide oxidized + H+ + Nicotinamide adenine dinucleotide phosphate - reduced -> Flavin adenine dinucleotide reduced + Nicotinamide adenine dinucleotide phosphate  (cytosol)
   Genes: cysJ [b2764] and cysI [b2763]

201. 4-amino-2-methyl-5-phosphomethylpyrimidine synthetase
   5-amino-1-(5-phospho-D-ribosyl)imidazole + H2O + Nicotinamide adenine dinucleotide -> 4-Amino-2-methyl-5-phosphomethylpyrimidine + 2 Formate + 3 H+ + Nicotinamide adenine dinucleotide - reduced  (cytosol)
   Genes: thiC [b3994]

202. Glutathione hydralase (periplasmic), EC 3.4.19, 3.4.19.13
   Reduced glutathione + H2O -> Cys Gly + L-Glutamate  (periplasm)
   Genes: ggt [b3447]

203. Malonyl-CoA methyltransferase
   S-Adenosyl-L-methionine + Malonyl CoA -> S-Adenosyl-L-homocysteine + Malonyl-CoA methyl ester  (cytosol)
   Genes: bioC [b0777]

204. 3-Oxo-glutaryl-[ACP] methyl ester synthase
   H+ + Malonyl-[acyl-carrier protein] + Malonyl-CoA methyl ester -> CO2 + Coenzyme A + 3-Oxo-glutaryl-[acyl-carrier protein] methyl ester  (cytosol)
   Genes: fabH [b1091]

205. 3-Oxo-glutaryl-[ACP] methyl ester reductase
   H+ + Nicotinamide adenine dinucleotide phosphate - reduced + 3-Oxo-glutaryl-[acyl-carrier protein] methyl ester -> 3-Hydroxyglutaryl-[acyl-carrier protein] methyl ester + Nicotinamide adenine dinucleotide phosphate  (cytosol)
   Genes: fabG [b1093]

206. 3-Oxo-glutaryl-[ACP] methyl ester dehydratase, EC 4.2.1.59
   3-Hydroxyglutaryl-[acyl-carrier protein] methyl ester -> Enoylglutaryl-[acyl-carrier protein] methyl ester + H2O  (cytosol)
   Genes: fabZ [b0180]

207. Enoylglutaryl-[ACP] methyl ester reductase, EC 1.3.1.10
   Enoylglutaryl-[acyl-carrier protein] methyl ester + H+ + Nicotinamide adenine dinucleotide phosphate - reduced -> Glutaryl-[acyl-carrier protein] methyl ester + Nicotinamide adenine dinucleotide phosphate  (cytosol)
   Genes: fabI [b1288]

208. 3-Oxo-pimeloyl-[ACP] methyl ester synthase
   Glutaryl-[acyl-carrier protein] methyl ester + H+ + Malonyl-[acyl-carrier protein] -> Acyl carrier protein + CO2 + 3-Oxo-pimeloyl-[acyl-carrier protein] methyl ester  (cytosol)
   Genes: fabB [b2323]

209. 3-Oxo-pimeloyl-[ACP] methyl ester reductase
   H+ + Nicotinamide adenine dinucleotide phosphate - reduced + 3-Oxo-pimeloyl-[acyl-carrier protein] methyl ester -> 3-Hydroxypimeloyl-[acyl-carrier protein] methyl ester + Nicotinamide adenine dinucleotide phosphate  (cytosol)
   Genes: fabG [b1093]

210. 3-Oxo-pimeloyl-[ACP] methyl ester dehydratase, EC 4.2.1.59
   3-Hydroxypimeloyl-[acyl-carrier protein] methyl ester -> Enoylpimeloyl-[acyl-carrier protein] methyl ester + H2O  (cytosol)
   Genes: fabZ [b0180]

211. Enoylpimeloyl-[ACP] methyl ester reductase, EC 1.3.1.10
   Enoylpimeloyl-[acyl-carrier protein] methyl ester + H+ + Nicotinamide adenine dinucleotide phosphate - reduced -> Nicotinamide adenine dinucleotide phosphate + Pimeloyl-[acyl-carrier protein] methyl ester  (cytosol)
   Genes: fabI [b1288]

212. Pimeloyl-[ACP] methyl ester esterase, EC 3.1.1.85
   H2O + Pimeloyl-[acyl-carrier protein] methyl ester -> Methanol + Pimeloyl-[acyl-carrier protein]  (cytosol)
   Genes: bioH [b3412]

213. Tyrosine lyase, EC 4.1.99.19
   S-Adenosyl-L-methionine + Nicotinamide adenine dinucleotide phosphate - reduced + L-Tyrosine -> P-Cresol + 5'-Deoxyadenosine + Dehydroglycine + H+ + L-Methionine + Nicotinamide adenine dinucleotide phosphate  (cytosol)
   Genes: thiG [b3991]

214. Cyclic pyranopterin monophosphate synthase, EC 4.1.99.18
   GTP + H2O -> Cyclic pyranopterin monophosphate + Diphosphate  (cytosol)
   Genes: moaC [b0783] and moaA [b0781]

215. Lipoyl(octanoyl) transferase
   H+ + Octanoyl-ACP (n-C8:0ACP) -> Acyl carrier protein + Octanoate (protein bound)  (cytosol)
   Genes: lipB [b0630]

216. Octanoate non-lipoylated apo domain ligase
   ATP + H+ + Octanoate (n-C8:0) -> AMP + Octanoate (protein bound) + Diphosphate  (cytosol)
   Genes: lplA [b4386]

217. Lipoate-ATP adenylate transferase, EC 2.7.7.63, 6.3.1.20
   ATP + Lipoate -> Lipoyl-AMP + Diphosphate  (cytosol)
   Genes: lplA [b4386]

218. Lipoyl-adenylate protein ligase
   Lipoyl-AMP -> AMP + Lipoate (protein bound)  (cytosol)
   Genes: lplA [b4386]

219. Acid phosphatase (FMN)
   FMN + H2O -> Phosphate + Riboflavin  (periplasm)
   Genes: phoA [b0383]

220. Carboxy-S-adenosyl-L-methionine synthase
   S-Adenosyl-L-methionine + Prephenate -> Carboxy-S-adenosyl-L-methionine + H2O + Phenylpyruvate  (cytosol)
   Genes: cmoA [b1870]

Subsystem: Cofactor and Prosthetic Group Biosynthesis